One subsystem of Lactobacillus casei strain P5 (Tjmoutinho/Lactobacillus), a genome-scale metabolic model of Lacticaseibacillus casei: 11 reactions and 21 genes.
The model file names no subsystems; reactions are grouped by the subsystem or pathway that their identifiers have in BiGG, VMH, KEGG or MetaCyc, so a group may be only a fragment of its pathway.

1. rxn02313, EC 1.1.1.-
   NADPH + H+ + L-Sorbose 1P <=> NADP + Sorbitol 6-phosphate  (cytosol)
   Genes: 1582__SBML_DOTgSBML_DOT__peg_._3108

2. D-sorbitol-6-phosphate:NAD 2-oxidoreductase, EC 1.1.1.140
   NAD + Sorbitol 6-phosphate <=> NADH + H+ + D-fructose-6-phosphate  (cytosol)
   Genes: 1582__SBML_DOTgSBML_DOT__peg_._1798 or 1582__SBML_DOTgSBML_DOT__peg_._1798

3. ATP:6-deoxy-L-galactose 1-phosphotransferase, EC 2.7.1.52
   ATP + L-Fucose <=> ADP + H+ + L-Fucose 1-phosphate  (cytosol)
   Genes: 1582__SBML_DOTgSBML_DOT__peg_._293

4. ATP:D-fructose 1-phosphotransferase, EC 2.7.1.3
   ATP + D-Fructose <=> ADP + H+ + D-fructose-1-phosphate  (cytosol)
   Genes: 1582__SBML_DOTgSBML_DOT__peg_._1697

5. ATP:D-fructose-1-phosphate 6-phosphotransferase, EC 2.7.1.56
   ATP + D-fructose-1-phosphate <=> ADP + H+ + D-fructose-1,6-bisphosphate  (cytosol)
   Genes: ((1582__SBML_DOTgSBML_DOT__peg_._1240 or 1582__SBML_DOTgSBML_DOT__peg_._1797 or 1582__SBML_DOTgSBML_DOT__peg_._2397) and 1582__SBML_DOTgSBML_DOT__peg_._293) or 1582__SBML_DOTgSBML_DOT__peg_._1225

6. D-Fructose 1-phosphate D-glyceraldehyde-3-phosphate-lyase, EC 4.1.2.13
   D-fructose-1-phosphate <=> Glycerone-phosphate + D-Glyceraldehyde  (cytosol)
   Genes: 1582__SBML_DOTgSBML_DOT__peg_._1054 or 1582__SBML_DOTgSBML_DOT__peg_._1119 or 1582__SBML_DOTgSBML_DOT__peg_._3101 or 1582__SBML_DOTgSBML_DOT__peg_._957

7. L-Rhamnulose-1-phosphate lactaldehyde-lyase, EC 4.1.2.19
   L-Rhamnulose 1-phosphate <=> Glycerone-phosphate + L-Lactaldehyde  (cytosol)
   Genes: (1582__SBML_DOTgSBML_DOT__peg_._1098 or 1582__SBML_DOTgSBML_DOT__peg_._1682) or 1582__SBML_DOTgSBML_DOT__peg_._1061

8. L-fucose aldose-ketose-isomerase, EC 5.3.1.25, 5.3.1.3
   L-Fucose <=> L-Fuculose  (cytosol)
   Genes: 1582__SBML_DOTgSBML_DOT__peg_._1097

9. L-Rhamnose ketol-isomerase, EC 5.3.1.14
   L-Rhamnose <=> L-Rhamnulose  (cytosol)
   Genes: 1582__SBML_DOTgSBML_DOT__peg_._1099 or 1582__SBML_DOTgSBML_DOT__peg_._1099

10. ATP:L-rhamnulose 1-phosphotransferase, EC 2.7.1.5
   ATP + L-Rhamnulose <=> ADP + H+ + L-Rhamnulose 1-phosphate  (cytosol)
   Genes: (1582__SBML_DOTgSBML_DOT__peg_._1096 or 1582__SBML_DOTgSBML_DOT__peg_._1101) or 1582__SBML_DOTgSBML_DOT__peg_._3115

11. D-Mannose 6-phosphate 1,6-phosphomutase, EC 5.4.2.8
   D-mannose-6-phosphate <=> D-Mannose1-phosphate  (cytosol)
   Genes: 1582__SBML_DOTgSBML_DOT__peg_._2612

Subsystem: Fructose and mannose metabolism